blankName (kaist-sbml/BtaSBML2964): Keratan sulfate biosynthesis
Organism: Homo sapiens
59 reactions and 21 genes.

1. MAR07335, EC 2.4.99.6
   CMP-N-acetylneuraminate + l2fn2m2masn → CMP + H+ + keratan sulfate I biosynthesis, precursor 1  (Golgi apparatus)
   Genes: ST3GAL4 or ST3GAL3

2. MAR07336
   keratan sulfate I biosynthesis, precursor 1 + UDP-N-acetylglucosamine → H+ + keratan sulfate I biosynthesis, precursor 2 + UDP  (Golgi apparatus)
   Genes: B3GNT7 or B3GNT2 or B4GAT1 or QTGAL [B3GNTL1] or B3GNT4 or B3GNT8 or B3GNT3

3. MAR07337
   keratan sulfate I biosynthesis, precursor 2 + UDP-galactose → H+ + keratan sulfate I biosynthesis, precursor 3 + UDP  (Golgi apparatus)
   Genes: B4GALT1 or B4GALT2 or B4GALT5 or B4GALT3

4. MAR07338
   keratan sulfate I biosynthesis, precursor 3 + UDP-N-acetylglucosamine → H+ + keratan sulfate I biosynthesis, precursor 4 + UDP  (Golgi apparatus)
   Genes: B3GNT7 or B3GNT2 or B4GAT1 or QTGAL [B3GNTL1] or B3GNT4 or B3GNT8 or B3GNT3

5. MAR07339, EC 2.8.2.-
   keratan sulfate I biosynthesis, precursor 4 + PAPS → H+ + keratan sulfate I biosynthesis, precursor 5 + PAP  (Golgi apparatus)
   Genes: CHST4 or CHST2 or CHST6

6. MAR07340
   keratan sulfate I biosynthesis, precursor 5 + UDP-galactose → H+ + keratan sulfate I biosynthesis, precursor 6 + UDP  (Golgi apparatus)
   Genes: B4GALT1 or B4GALT2 or B4GALT5 or B4GALT3

7. MAR07341
   keratan sulfate I biosynthesis, precursor 6 + UDP-N-acetylglucosamine → H+ + keratan sulfate I biosynthesis, precursor 7 + UDP  (Golgi apparatus)
   Genes: B3GNT7 or B3GNT2 or B4GAT1 or QTGAL [B3GNTL1] or B3GNT4 or B3GNT8 or B3GNT3

8. MAR07342, EC 2.8.2.-
   keratan sulfate I biosynthesis, precursor 7 + PAPS → H+ + keratan sulfate I biosynthesis, precursor 8 + PAP  (Golgi apparatus)
   Genes: CHST4 or CHST2 or CHST6

9. MAR07343
   keratan sulfate I biosynthesis, precursor 8 + UDP-galactose → H+ + keratan sulfate I biosynthesis, precursor 9 + UDP  (Golgi apparatus)
   Genes: B4GALT1 or B4GALT2 or B4GALT5 or B4GALT3

10. MAR07344
   keratan sulfate I biosynthesis, precursor 9 + UDP-N-acetylglucosamine → H+ + keratan sulfate I biosynthesis, precursor 10 + UDP  (Golgi apparatus)
   Genes: B3GNT7 or B3GNT2 or B4GAT1 or QTGAL [B3GNTL1] or B3GNT4 or B3GNT8 or B3GNT3

11. MAR07345, EC 2.8.2.-
   keratan sulfate I biosynthesis, precursor 10 + PAPS → H+ + keratan sulfate I biosynthesis, precursor 11 + PAP  (Golgi apparatus)
   Genes: CHST4 or CHST2 or CHST6

12. MAR07346
   keratan sulfate I biosynthesis, precursor 11 + UDP-galactose → H+ + keratan sulfate I biosynthesis, precursor 12 + UDP  (Golgi apparatus)
   Genes: B4GALT1 or B4GALT2 or B4GALT5 or B4GALT3

13. MAR07347
   keratan sulfate I biosynthesis, precursor 12 + UDP-N-acetylglucosamine → H+ + keratan sulfate I biosynthesis, precursor 13 + UDP  (Golgi apparatus)
   Genes: B3GNT7 or B3GNT2 or B4GAT1 or QTGAL [B3GNTL1] or B3GNT4 or B3GNT8 or B3GNT3

14. MAR07348, EC 2.8.2.-
   keratan sulfate I biosynthesis, precursor 13 + PAPS → H+ + keratan sulfate I biosynthesis, precursor 14 + PAP  (Golgi apparatus)
   Genes: CHST4 or CHST2 or CHST6

15. MAR07349
   keratan sulfate I biosynthesis, precursor 14 + UDP-galactose → H+ + keratan sulfate I biosynthesis, precursor 15 + UDP  (Golgi apparatus)
   Genes: B4GALT1 or B4GALT2 or B4GALT5 or B4GALT3

16. MAR07350
   keratan sulfate I biosynthesis, precursor 15 + UDP-N-acetylglucosamine → H+ + keratan sulfate I biosynthesis, precursor 16 + UDP  (Golgi apparatus)
   Genes: B3GNT7 or B3GNT2 or B4GAT1 or QTGAL [B3GNTL1] or B3GNT4 or B3GNT8 or B3GNT3

17. MAR07351, EC 2.8.2.-
   keratan sulfate I biosynthesis, precursor 16 + PAPS → H+ + keratan sulfate I biosynthesis, precursor 17 + PAP  (Golgi apparatus)
   Genes: CHST4 or CHST2 or CHST6

18. MAR07352
   keratan sulfate I biosynthesis, precursor 17 + UDP-galactose → H+ + keratan sulfate I biosynthesis, precursor 18 + UDP  (Golgi apparatus)
   Genes: B4GALT1 or B4GALT2 or B4GALT5 or B4GALT3

19. MAR07353
   keratan sulfate I biosynthesis, precursor 18 + UDP-N-acetylglucosamine → H+ + keratan sulfate I biosynthesis, precursor 19 + UDP  (Golgi apparatus)
   Genes: B3GNT7 or B3GNT2 or B4GAT1 or QTGAL [B3GNTL1] or B3GNT4 or B3GNT8 or B3GNT3

20. MAR07354, EC 2.8.2.-
   keratan sulfate I biosynthesis, precursor 19 + PAPS → H+ + keratan sulfate I biosynthesis, precursor 20 + PAP  (Golgi apparatus)
   Genes: CHST4 or CHST2 or CHST6

21. MAR07355
   keratan sulfate I biosynthesis, precursor 20 + UDP-galactose → H+ + keratan sulfate I biosynthesis, precursor 21 + UDP  (Golgi apparatus)
   Genes: B4GALT1 or B4GALT2 or B4GALT5 or B4GALT3

22. MAR07356
   keratan sulfate I biosynthesis, precursor 21 + UDP-N-acetylglucosamine → H+ + keratan sulfate I biosynthesis, precursor 22 + UDP  (Golgi apparatus)
   Genes: B3GNT7 or B3GNT2 or B4GAT1 or QTGAL [B3GNTL1] or B3GNT4 or B3GNT8 or B3GNT3

23. MAR07357, EC 2.8.2.-
   keratan sulfate I biosynthesis, precursor 22 + PAPS → H+ + keratan sulfate I biosynthesis, precursor 23 + PAP  (Golgi apparatus)
   Genes: CHST4 or CHST2 or CHST6

24. MAR07358
   keratan sulfate I biosynthesis, precursor 23 + UDP-galactose → H+ + keratan sulfate I biosynthesis, precursor 24 + UDP  (Golgi apparatus)
   Genes: B4GALT1 or B4GALT2 or B4GALT5 or B4GALT3

25. MAR07359
   keratan sulfate I biosynthesis, precursor 24 + UDP-N-acetylglucosamine → H+ + keratan sulfate I biosynthesis, precursor 25 + UDP  (Golgi apparatus)
   Genes: B3GNT7 or B3GNT2 or B4GAT1 or QTGAL [B3GNTL1] or B3GNT4 or B3GNT8 or B3GNT3

26. MAR07360, EC 2.8.2.-
   keratan sulfate I biosynthesis, precursor 25 + PAPS → H+ + keratan sulfate I biosynthesis, precursor 26 + PAP  (Golgi apparatus)
   Genes: CHST4 or CHST2 or CHST6

27. MAR07361
   keratan sulfate I biosynthesis, precursor 26 + UDP-galactose → H+ + keratan sulfate I biosynthesis, precursor 27 + UDP  (Golgi apparatus)
   Genes: B4GALT1 or B4GALT2 or B4GALT5 or B4GALT3

28. MAR07362
   keratan sulfate I biosynthesis, precursor 27 + UDP-N-acetylglucosamine → H+ + keratan sulfate I biosynthesis, precursor 28 + UDP  (Golgi apparatus)
   Genes: B3GNT7 or B3GNT2 or B4GAT1 or QTGAL [B3GNTL1] or B3GNT4 or B3GNT8 or B3GNT3

29. MAR07363, EC 2.8.2.-
   keratan sulfate I biosynthesis, precursor 28 + PAPS → H+ + keratan sulfate I biosynthesis, precursor 29 + PAP  (Golgi apparatus)
   Genes: CHST4 or CHST2 or CHST6

30. MAR07364
   keratan sulfate I biosynthesis, precursor 29 + UDP-galactose → H+ + keratan sulfate I biosynthesis, precursor 30 + UDP  (Golgi apparatus)
   Genes: B4GALT1 or B4GALT2 or B4GALT5 or B4GALT3

31. MAR07365
   keratan sulfate I biosynthesis, precursor 30 + UDP-N-acetylglucosamine → H+ + keratan sulfate I biosynthesis, precursor 31 + UDP  (Golgi apparatus)
   Genes: B3GNT7 or B3GNT2 or B4GAT1 or QTGAL [B3GNTL1] or B3GNT4 or B3GNT8 or B3GNT3

32. MAR07366, EC 2.8.2.-
   keratan sulfate I biosynthesis, precursor 31 + PAPS → H+ + keratan sulfate I biosynthesis, precursor 32 + PAP  (Golgi apparatus)
   Genes: CHST4 or CHST2 or CHST6

33. MAR07367
   keratan sulfate I biosynthesis, precursor 32 + UDP-galactose → H+ + keratan sulfate I biosynthesis, precursor 33 + UDP  (Golgi apparatus)
   Genes: B4GALT1 or B4GALT2 or B4GALT5 or B4GALT3

34. MAR07368
   keratan sulfate I biosynthesis, precursor 33 + UDP-N-acetylglucosamine → H+ + keratan sulfate I biosynthesis, precursor 34 + UDP  (Golgi apparatus)
   Genes: B3GNT7 or B3GNT2 or B4GAT1 or QTGAL [B3GNTL1] or B3GNT4 or B3GNT8 or B3GNT3

35. MAR07369, EC 2.8.2.-
   keratan sulfate I biosynthesis, precursor 34 + PAPS → H+ + keratan sulfate I biosynthesis, precursor 35 + PAP  (Golgi apparatus)
   Genes: CHST4 or CHST2 or CHST6

36. MAR07370
   keratan sulfate I biosynthesis, precursor 35 + UDP-galactose → H+ + keratan sulfate I biosynthesis, precursor 36 + UDP  (Golgi apparatus)
   Genes: B4GALT1 or B4GALT2 or B4GALT5 or B4GALT3

37. MAR07371, EC 2.8.2.17, 2.8.2.21
   keratan sulfate I biosynthesis, precursor 36 + PAPS → H+ + keratan sulfate I + PAP  (Golgi apparatus)
   Genes: CHST3 or CHST7 or CHST1

38. MAR07442, EC 2.4.99.4
   CMP-N-acetylneuraminate + core 2 → CMP + H+ + keratan sulfate II biosynthesis, precursor 1  (Golgi apparatus)
   Genes: ST3GAL1 or ST3GAL4 or ST3GAL2

39. MAR07443
   keratan sulfate II biosynthesis, precursor 1 + UDP-galactose → H+ + keratan sulfate II biosynthesis, precursor 2 + UDP  (Golgi apparatus)
   Genes: B4GALT1 or B4GALT2 or B4GALT5 or B4GALT3

40. MAR07444
   keratan sulfate II biosynthesis, precursor 2 + UDP-N-acetylglucosamine → H+ + keratan sulfate II biosynthesis, precursor 3 + UDP  (Golgi apparatus)
   Genes: B3GNT7 or B3GNT2 or B4GAT1 or QTGAL [B3GNTL1] or B3GNT4 or B3GNT8 or B3GNT3

41. MAR07445
   keratan sulfate II biosynthesis, precursor 3 + UDP-galactose → H+ + keratan sulfate II biosynthesis, precursor 4 + UDP  (Golgi apparatus)
   Genes: B4GALT1 or B4GALT2 or B4GALT5 or B4GALT3

42. MAR07446
   keratan sulfate II biosynthesis, precursor 4 + UDP-N-acetylglucosamine → H+ + keratan sulfate II biosynthesis, precursor 5 + UDP  (Golgi apparatus)
   Genes: B3GNT7 or B3GNT2 or B4GAT1 or QTGAL [B3GNTL1] or B3GNT4 or B3GNT8 or B3GNT3

43. MAR07447, EC 2.8.2.-
   keratan sulfate II biosynthesis, precursor 5 + PAPS → H+ + keratan sulfate II biosynthesis, precursor 6 + PAP  (Golgi apparatus)
   Genes: CHST4 or CHST2 or CHST6

44. MAR07448
   keratan sulfate II biosynthesis, precursor 6 + UDP-galactose → H+ + keratan sulfate II biosynthesis, precursor 7 + UDP  (Golgi apparatus)
   Genes: B4GALT1 or B4GALT2 or B4GALT5 or B4GALT3

45. MAR07449
   keratan sulfate II biosynthesis, precursor 7 + UDP-N-acetylglucosamine → H+ + keratan sulfate II biosynthesis, precursor 8 + UDP  (Golgi apparatus)
   Genes: B3GNT7 or B3GNT2 or B4GAT1 or QTGAL [B3GNTL1] or B3GNT4 or B3GNT8 or B3GNT3

46. MAR07450, EC 2.8.2.-
   keratan sulfate II biosynthesis, precursor 8 + PAPS → H+ + keratan sulfate II biosynthesis, precursor 9 + PAP  (Golgi apparatus)
   Genes: CHST4 or CHST2 or CHST6

47. MAR07451
   keratan sulfate II biosynthesis, precursor 9 + UDP-galactose → H+ + keratan sulfate II biosynthesis, precursor 10 + UDP  (Golgi apparatus)
   Genes: B4GALT1 or B4GALT2 or B4GALT5 or B4GALT3

48. MAR07452, EC 2.8.2.17, 2.8.2.21
   keratan sulfate II biosynthesis, precursor 10 + PAPS → H+ + keratan sulfate II (core 2-linked) + PAP  (Golgi apparatus)
   Genes: CHST3 or CHST7 or CHST1

49. MAR07471
   core 4 + 2 UDP-galactose → 2 H+ + keratan sulfate II (core 4-linked), biosynthesis, precursor 1 + 2 UDP  (Golgi apparatus)
   Genes: B4GALT1 or B4GALT2 or B4GALT5 or B4GALT3

50. MAR07472, EC 2.4.99.4
   CMP-N-acetylneuraminate + keratan sulfate II (core 4-linked), biosynthesis, precursor 1 → CMP + H+ + keratan sulfate II (core 4-linked), biosynthesis, precursor 2  (Golgi apparatus)
   Genes: ST3GAL1 or ST3GAL4 or ST3GAL2

51. MAR07473
   keratan sulfate II (core 4-linked), biosynthesis, precursor 2 + UDP-N-acetylglucosamine → H+ + keratan sulfate II (core 4-linked), biosynthesis, precursor 3 + UDP  (Golgi apparatus)
   Genes: B3GNT7 or B3GNT2 or B4GAT1 or QTGAL [B3GNTL1] or B3GNT4 or B3GNT8 or B3GNT3

52. MAR07474
   keratan sulfate II (core 4-linked), biosynthesis, precursor 3 + UDP-galactose → H+ + keratan sulfate II (core 4-linked), biosynthesis, precursor 4 + UDP  (Golgi apparatus)
   Genes: B4GALT1 or B4GALT2 or B4GALT5 or B4GALT3

53. MAR07475
   keratan sulfate II (core 4-linked), biosynthesis, precursor 4 + UDP-N-acetylglucosamine → H+ + keratan sulfate II (core 4-linked), biosynthesis, precursor 5 + UDP  (Golgi apparatus)
   Genes: B3GNT7 or B3GNT2 or B4GAT1 or QTGAL [B3GNTL1] or B3GNT4 or B3GNT8 or B3GNT3

54. MAR07476, EC 2.8.2.-
   keratan sulfate II (core 4-linked), biosynthesis, precursor 5 + PAPS → H+ + keratan sulfate II (core 4-linked), biosynthesis, precursor 6 + PAP  (Golgi apparatus)
   Genes: CHST4 or CHST2 or CHST6

55. MAR07477
   keratan sulfate II (core 4-linked), biosynthesis, precursor 6 + UDP-galactose → H+ + keratan sulfate II (core 4-linked), biosynthesis, precursor 7 + UDP  (Golgi apparatus)
   Genes: B4GALT1 or B4GALT2 or B4GALT5 or B4GALT3

56. MAR07478
   keratan sulfate II (core 4-linked), biosynthesis, precursor 7 + UDP-N-acetylglucosamine → H+ + keratan sulfate II (core 4-linked), biosynthesis, precursor 8 + UDP  (Golgi apparatus)
   Genes: B3GNT7 or B3GNT2 or B4GAT1 or QTGAL [B3GNTL1] or B3GNT4 or B3GNT8 or B3GNT3

57. MAR07479, EC 2.8.2.-
   keratan sulfate II (core 4-linked), biosynthesis, precursor 8 + PAPS → H+ + keratan sulfate II (core 4-linked), biosynthesis, precursor 9 + PAP  (Golgi apparatus)
   Genes: CHST4 or CHST2 or CHST6

58. MAR07480
   keratan sulfate II (core 4-linked), biosynthesis, precursor 9 + UDP-galactose → H+ + keratan sulfate II (core 4-linked), biosynthesis, precursor 10 + UDP  (Golgi apparatus)
   Genes: B4GALT1 or B4GALT2 or B4GALT5 or B4GALT3

59. MAR07481, EC 2.8.2.17, 2.8.2.21
   keratan sulfate II (core 4-linked), biosynthesis, precursor 10 + PAPS → H+ + keratan sulfate II (core 4-linked) + PAP  (Golgi apparatus)
   Genes: CHST3 or CHST7 or CHST1